Phenylalanine, tyrosine and tryptophan biosynthesis - Ehrlichia chaffeensis Saint Vincent
KEGG pathway echv00400
Organism: Ehrlichia chaffeensis Saint Vincent (Prokaryotes > Bacteria > Alphaproteobacteria > Ehrlichia)
The steps and any description are KEGG's general ones. This genome's genes are matched to them by orthology.
Class: Metabolism > Amino acid metabolism

Reactions:
Shikimate 3-phosphate <=> 5-O-(1-Carboxyvinyl)-3-phosphoshikimate. Phosphoenolpyruvate + Shikimate 3-phosphate <=> Orthophosphate + 5-O-(1-Carboxyvinyl)-3-phosphoshikimate (R03460, EC 2.5.1.19). Catalysed by 3-phosphoshikimate 1-carboxyvinyltransferase: ECHSTV_0225.
Phenylpyruvate <=> L-Phenylalanine. L-Phenylalanine + 2-Oxoglutarate <=> Phenylpyruvate + L-Glutamate (R00694, EC 2.6.1.1). Catalysed by aspartate aminotransferase: ECHSTV_0393.
3-(4-Hydroxyphenyl)pyruvate <=> L-Tyrosine. L-Tyrosine + 2-Oxoglutarate <=> 3-(4-Hydroxyphenyl)pyruvate + L-Glutamate (R00734, EC 2.6.1.1). Catalysed by aspartate aminotransferase: ECHSTV_0393.
